Pathway: Teichoic acid biosynthesis - Borreliella garinii SZ
KEGG pathway bgs00552
Organism: Borreliella garinii SZ (Prokaryotes > Bacteria > Spirochaetota > Borreliella)
Derived from the reference map by orthology, which does not show that the pathway is active here.
Class: Metabolism > Glycan biosynthesis and metabolism

Reactions:
* di-trans,poly-cis-Undecaprenyl diphosphate => di-trans,poly-cis-Undecaprenyl phosphate. di-trans,poly-cis-Undecaprenyl diphosphate + H2O <=> di-trans,poly-cis-Undecaprenyl phosphate + Orthophosphate (R05627, EC 3.6.1.27). Catalysed by undecaprenyl-diphosphatase: X921_03010.
* UDP-D-glucose + 1,2-Diacyl-sn-glycerol => alpha-Glc-DAG. UDP-D-glucose + 1,2-Diacyl-sn-glycerol <=> UDP + alpha-Glc-DAG (R12902, EC 2.4.1.337). Catalysed by 1,2-diacylglycerol 3-alpha-glucosyltransferase: X921_02005.
